iMM904_peroxisome_gpd1-updated_fbc2 (silicolife/yeastchassis): Phospholipid Biosynthesis
Organism: Saccharomyces cerevisiae S288C
44 reactions and 39 genes.

1. Choline kinase, EC 2.7.1.32
   ATP + Choline → ADP + Choline phosphate + H  (cytosol)
   Genes: CKI1

2. choline phosphate cytididyltransferase, EC 2.7.7.15
   Choline phosphate + CTP + H → CDPcholine + Diphosphate  (cytosol)
   Genes: PCT1

3. diacylglycerol cholinephosphotransferase yeast specific, EC 2.7.8.2
   0.01 1 2 Diacylglycerol yeast specific + CDPcholine → CMP + H + 0.01 Phosphatidylcholine yeast specific  (cytosol)
   Genes: EPT1 or CPT1

4. CDP Diacylglycerol synthetase yeast specific mitochondrial, EC 2.7.7.41
   CTP + H + 0.01 Phosphatidate yeast specific ⇌ 0.01 CDPdiacylglycerol yeast specific + Diphosphate  (mitochondria)
   Genes: CDS1

5. CDP diacylglycerol serine O phosphatidyltransferae yeast specific mitochondrial, EC 2.7.8.8
   0.01 CDPdiacylglycerol yeast specific + Glycerol 3 phosphate ⇌ CMP + H + 0.01 Phosphatidylglycerophosphate yeast specific  (mitochondria)
   Genes: PGS1

6. phosphatidylglycerol phosphate phosphatase A yeast specific mitochondrial, EC 3.1.3.27
   H2O + 0.01 Phosphatidylglycerophosphate yeast specific → 0.01 Phosphatidylglycerol yeast specific + Phosphate  (mitochondria)

7. cardiolipin synthase yeast specific mitochondrial, EC 2.7.8.5
   0.01 CDPdiacylglycerol yeast specific + 0.01 Phosphatidylglycerol yeast specific → 0.01 Cardiolipin yeast specific + CMP + H  (mitochondria)
   Genes: CRD1

8. phosphatidylserine synthase yeast specific mitochondrial, EC 2.7.8.8
   0.01 CDPdiacylglycerol yeast specific + L Serine ⇌ CMP + H + 0.01 phosphatidylserine yeast specific  (mitochondria)
   Genes: CHO1

9. phosphatidylserine decarboxylase yeast specific mitochondrial, EC 4.1.1.65
   H + 0.01 phosphatidylserine yeast specific → CO2 + 0.01 phosphatidylethanolamine yeast specific  (mitochondria)
   Genes: PSD1

10. Ethanolamine kinase, EC 2.7.1.82
   ATP + Ethanolamine → ADP + Ethanolamine phosphate + H  (cytosol)
   Genes: EKI1

11. phosphoethanolamine cytidyltransferase, EC 2.7.7.14
   CTP + Ethanolamine phosphate + H → CDPethanolamine + Diphosphate  (cytosol)
   Genes: ECT1

12. Ethanolaminephosphotransferase yeast specific, EC 2.7.8.1
   0.01 1 2 Diacylglycerol yeast specific + CDPethanolamine ⇌ CMP + H + 0.01 phosphatidylethanolamine yeast specific  (cytosol)
   Genes: EPT1

13. phosphatidylethanolamine N methyltransferase yeast specific, EC 2.1.1.17
   S Adenosyl L methionine + 0.01 phosphatidylethanolamine yeast specific → S Adenosyl L homocysteine + H + 0.01 Phosphatidyl N methylethanolamine yeast specific  (cytosol)
   Genes: CHO2

14. methylene fatty acyl phospholipid synthase yeast specific, EC 2.1.1.16
   S Adenosyl L methionine + 0.01 Phosphatidyl N methylethanolamine yeast specific → S Adenosyl L homocysteine + H + 0.01 Phosphatidyl N dimethylethanolamine  (cytosol)
   Genes: OPI3

15. Phosphatidyl N methylethanolamine N methyltransferase yeast specific, EC 2.1.1.16
   S Adenosyl L methionine + 0.01 Phosphatidyl N dimethylethanolamine → S Adenosyl L homocysteine + H + 0.01 Phosphatidylcholine yeast specific  (cytosol)
   Genes: OPI3

16. glycerol 3 phosphate acyltransferase glycerol 3 phosphate yeast specific
   0.02 Decanoyl CoA n C100CoA + 0.06 Dodecanoyl CoA n C120CoA + Glycerol 3 phosphate + 0.17 Hexadecenoyl CoA n C161CoA + 0.09 Octadecynoyl CoA n C182CoA + 0.24 Octadecenoyl CoA n C181CoA + 0.27 Palmitoyl CoA n C160CoA + 0.05 Stearoyl CoA n C180CoA + 0.1 Tetradecanoyl CoA n C140CoA → 0.01 1 Acyl sn glycerol 3 phosphate + CoA  (cytosol)
   Genes: SCT1 or GPT2

17. 1 Acyl glycerol 3 phosphate acyltransferase yeast specific, EC 2.3.1.51
   0.01 1 Acyl sn glycerol 3 phosphate + 0.02 Decanoyl CoA n C100CoA + 0.06 Dodecanoyl CoA n C120CoA + 0.17 Hexadecenoyl CoA n C161CoA + 0.09 Octadecynoyl CoA n C182CoA + 0.24 Octadecenoyl CoA n C181CoA + 0.27 Palmitoyl CoA n C160CoA + 0.05 Stearoyl CoA n C180CoA + 0.1 Tetradecanoyl CoA n C140CoA → CoA + 0.01 Phosphatidate yeast specific  (cytosol)
   Genes: unknown gene or SLC1

18. diacylglycerol pyrophosphate phosphatase yeast specific, EC 3.1.3.4
   H2O + 0.01 Phosphatidate yeast specific → 0.01 1 2 Diacylglycerol yeast specific + Phosphate  (cytosol)
   Genes: DPP1 or LPP1

19. CDP Diacylglycerol synthetase yeast specific, EC 2.7.7.41
   CTP + H + 0.01 Phosphatidate yeast specific ⇌ 0.01 CDPdiacylglycerol yeast specific + Diphosphate  (cytosol)
   Genes: CDS1

20. phosphatidylinositol synthase yeast specific, EC 2.7.8.11
   0.01 CDPdiacylglycerol yeast specific + myo Inositol → CMP + H + 0.01 phosphatidyl 1D myo inositol yeast specific  (cytosol)
   Genes: PIS1

21. 1 phosphatidylinositol 3 kinase yeast specific, EC 2.7.1.137
   ATP + 0.01 phosphatidyl 1D myo inositol yeast specific → ADP + H + 0.01 phosphatidyl 1D myo 3 inositol yeast specific  (cytosol)
   Genes: TOR1 or TOR2 or VPS34

22. phosphatidylinositol 3 phosphate 4 kinase yeast specific
   ATP + 0.01 phosphatidyl 1D myo 3 inositol yeast specific → ADP + H + 0.01 phosphatidyl 1D myo inositol 3 4 bisphosphate yeast specific  (cytosol)

23. phosphatidylinositol 3 phosphate 5 kinase yeast specfic
   ATP + 0.01 phosphatidyl 1D myo 3 inositol yeast specific → ADP + H + 0.01 1 Phosphatidyl D myo inositol 3 5 bisphosphate yeast specific  (cytosol)
   Genes: FAB1

24. 1 phosphatidylinositol 3 5 bisphosphate 5 phosphatase yeast specific
   H2O + 0.01 1 Phosphatidyl D myo inositol 3 5 bisphosphate yeast specific → Phosphate + 0.01 phosphatidyl 1D myo 3 inositol yeast specific  (cytosol)
   Genes: SAC1 or INP52 or INP53

25. phosphatidylinositol 4 kinase yeast specific, EC 2.7.1.67
   ATP + 0.01 phosphatidyl 1D myo inositol yeast specific → ADP + H + 0.01 phosphatidyl 1D myo 4 inositol yeast specific  (cytosol)
   Genes: STT4 or PIK1

26. phosphatidylinositol 4 phosphate 5 kinase yeast specfic, EC 2.7.1.68
   ATP + 0.01 phosphatidyl 1D myo 4 inositol yeast specific → ADP + H + 0.01 1 Phosphatidyl D myo inositol 4 5 bisphosphate yeast specific  (cytosol)
   Genes: MSS4

27. 1 phosphatidylinositol 4 5 bisphosphate 5 phosphatase yeast specific
   H2O + 0.01 1 Phosphatidyl D myo inositol 4 5 bisphosphate yeast specific → Phosphate + 0.01 phosphatidyl 1D myo 4 inositol yeast specific  (cytosol)
   Genes: INP51 or INP52 or INP54 or INP53

28. 1 phosphatidylinositol 4 5 bisphosphate phosphodiesterase yeast specific, EC 3.1.4.11
   H2O + 0.01 1 Phosphatidyl D myo inositol 4 5 bisphosphate yeast specific → 0.01 1 2 Diacylglycerol yeast specific + H + 1D myo Inositol 1 4 5 trisphosphate  (cytosol)
   Genes: PLC1

29. phosphatidylserine synthase yeast specific, EC 2.7.8.8
   0.01 CDPdiacylglycerol yeast specific + L Serine ⇌ CMP + H + 0.01 phosphatidylserine yeast specific  (cytosol)
   Genes: CHO1

30. phosphatidate kinase yeast specific
   ATP + 0.01 Phosphatidate yeast specific → ADP + 0.01 diacylglycerol pyrophosphate yeast specific  (cytosol)

31. lipid phosphate phosphatase yeast specific
   0.01 diacylglycerol pyrophosphate yeast specific + H2O → H + 0.01 Phosphatidate yeast specific + Phosphate  (cytosol)
   Genes: DPP1 or LPP1

32. glycerol 3 phosphate acyltransferase glycerone phosphate yeast specific
   0.02 Decanoyl CoA n C100CoA + 0.06 Dodecanoyl CoA n C120CoA + Dihydroxyacetone phosphate + 0.17 Hexadecenoyl CoA n C161CoA + 0.09 Octadecynoyl CoA n C182CoA + 0.24 Octadecenoyl CoA n C181CoA + 0.27 Palmitoyl CoA n C160CoA + 0.05 Stearoyl CoA n C180CoA + 0.1 Tetradecanoyl CoA n C140CoA → 0.01 1 Acyl glycerone 3 phosphate yeast specific + CoA  (cytosol)
   Genes: SCT1 or GPT2

33. acyldihydroxyacetonephosphate reductase yeast specific
   0.01 1 Acyl glycerone 3 phosphate yeast specific + H + Nicotinamide adenine dinucleotide phosphate reduced → 0.01 1 Acyl sn glycerol 3 phosphate + NADP+  (cytosol)
   Genes: AYR1

34. Lyso phosphatidylcholine acyltransferase acyltransferase yeast specific, EC 2.3.1.23
   0.01 1 Acyl sn glycerol 3 phosphocholine yeast specific + 0.02 Decanoyl CoA n C100CoA + 0.06 Dodecanoyl CoA n C120CoA + 0.17 Hexadecenoyl CoA n C161CoA + 0.09 Octadecynoyl CoA n C182CoA + 0.24 Octadecenoyl CoA n C181CoA + 0.27 Palmitoyl CoA n C160CoA + 0.05 Stearoyl CoA n C180CoA + 0.1 Tetradecanoyl CoA n C140CoA → CoA + 0.01 Phosphatidylcholine yeast specific  (cytosol)
   Genes: TAZ1

35. inositol 1 4 5 triphosphate 6 kinase nucleus, EC 2.7.1.151
   ATP + 1D myo Inositol 1 4 5 trisphosphate → ADP + H + 1D myo Inositol 1 4 5 6 tetrakisphosphate  (nucleus)
   Genes: ARG82

36. inositol 1 4 5 6 tetrakisphosphate 3 kinase nucleus, EC 2.7.1.151
   ATP + 1D myo Inositol 1 4 5 6 tetrakisphosphate → ADP + H + 1D myo Inositol 1 3 4 5 6 pentakisphosphate  (nucleus)
   Genes: ARG82

37. inositol 1 3 4 5 6 pentakisphosphate 2 kinase nuclear
   ATP + 1D myo Inositol 1 3 4 5 6 pentakisphosphate → ADP + H + myo Inositol hexakisphosphate  (nucleus)
   Genes: IPK1

38. inositol 1 4 5 trisphosphate 3 kinase nucleus, EC 2.7.1.127
   ATP + 1D myo Inositol 1 4 5 trisphosphate → ADP + H + 1D myo Inositol 1 3 4 5 tetrakisphosphate  (nucleus)
   Genes: ARG82

39. inositol 1 3 4 5 triphosphate 6 kinase nucleus
   ATP + 1D myo Inositol 1 3 4 5 tetrakisphosphate → ADP + H + 1D myo Inositol 1 3 4 5 6 pentakisphosphate  (nucleus)
   Genes: ARG82

40. myo Inositol 1 phosphate synthase, EC 5.5.1.4
   D Glucose 6 phosphate → 1D myo Inositol 1 phosphate  (cytosol)
   Genes: INO1

41. myo inositol 1 phosphatase, EC 3.1.3.25
   H2O + 1D myo Inositol 1 phosphate → myo Inositol + Phosphate  (cytosol)
   Genes: INM1

42. phosphatidylinositol 4 kinase nuclear yeast specifc, EC 2.7.1.67
   ATP + 0.01 phosphatidyl 1D myo inositol yeast specific → ADP + H + 0.01 phosphatidyl 1D myo 4 inositol yeast specific  (nucleus)
   Genes: PIK1

43. phosphatidylserine decarboxylase yeast specific Golgi, EC 4.1.1.65
   H + 0.01 phosphatidylserine yeast specific → CO2 + 0.01 phosphatidylethanolamine yeast specific  (Golgi_Apparatus)
   Genes: PSD2

44. phosphatidylserine decarboxylase yeast specific vacuolar, EC 4.1.1.65
   H + 0.01 phosphatidylserine yeast specific → CO2 + 0.01 phosphatidylethanolamine yeast specific  (vacuole)
   Genes: PSD2

Genes: AYR1, SLC1, PGS1, PCT1, CKI1, CRD1, EPT1, CPT1, DPP1, LPP1, CDS1, EKI1, SCT1, GPT2, TAZ1, OPI3, IPK1, ARG82, INM1, INO1, ECT1, CHO2, SAC1, INP52, INP53, FAB1, INP51, INP54, PLC1, MSS4, TOR1, TOR2, VPS34, STT4, PIK1, PIS1, PSD2, PSD1, CHO1